Gut microbiome atlas model msp_0063: Vitamin B6 metabolism
Organism: Bacteroides clarus (metagenomic species pangenome msp_0063)
9 reactions.
The model file names no subsystems; reactions are grouped by the subsystem or pathway that their identifiers have in BiGG, VMH, KEGG or MetaCyc, so a group may be only a fragment of its pathway.

- ATP + Pyridoxal => ADP + Pyridoxal phosphate in the cytosol. ATP:pyridoxal 5'-phosphotransferase (EC 2.7.1.35), no gene assigned.
- NADPH + H+ + Pyridoxal => NADP + Pyridoxol in the cytosol. Pyridoxine:NADP+ 4-oxidoreductase (EC 1.1.1.65), no gene assigned.
- H2O + 4-Pyridoxolactone => H+ + 4-Pyridoxate in the cytosol. 4-Pyridoxolactone lactonohydrolase (EC 3.1.1.27), no gene assigned.
- NAD + 4-Phosphoerythronate <=> NADH + H+ + 2-Oxo-3-hydroxy-4-phosphobutanoate in the cytosol. 4-phospho-D-erythronate:NAD+ 2-oxidoreductase (EC 1.1.1.290), no gene assigned.
- 2-Oxoglutarate + 4-(Phosphonooxy)-threonine <=> L-Glutamate + 2-Oxo-3-hydroxy-4-phosphobutanoate in the cytosol. O-Phospho-4-hydroxy-L-threonine:2-oxoglutarate aminotransferase (EC 2.6.1.52), no gene assigned.
- H2O + 4-(Phosphonooxy)-threonine => Phosphate + H+ + 4-Hydroxy-L-threonine in the cytosol. O-Phospho-4-hydroxy-L-threonine phospho-lyase (adding water) (EC 4.2.3.1), no gene assigned.
- NAD + 4-(Phosphonooxy)-threonine <=> NADH + H+ + 2-Amino-3-oxo-4-phosphonooxybutyrate in the cytosol. NAD-dependent threonine 4-phosphate dehydrogenase (EC 1.1.1.262), no gene assigned.
- H+ + 2-Amino-3-oxo-4-phosphonooxybutyrate => CO2 + 3-Amino-2-oxopropyl phosphate in the cytosol. rxn05116, no gene assigned.
- 1-deoxy-D-xylulose5-phosphate + 3-Amino-2-oxopropyl phosphate => 2 H2O + Phosphate + 2 H+ + Pyridoxine phosphate in the cytosol. pyridoxine 5'-phosphate synthase (EC 2.6.99.2), no gene assigned.